C_symbiosum (DriesClose/Validation-PaRMMoSaHN): propanoyl-CoA degradation II
Organism: an organism or community that the file does not name
10 reactions and 5 genes.

1. 3-Hydroxypropionyl-CoA hydro-lyase, EC 4.2.1.116
   3-Hydroxypropanoyl-CoA <=> H2O + Acrylyl-CoA  (cytosol)
   Genes: NOEMGP_10640 or NOEMGP_10675 or NOEMGP_14210 or NOEMGP_15035

2. rxn02260, EC 3.1.2.4
   H2O + 3-Hydroxypropanoyl-CoA => 2 H+ + CoA + Hydracrylic acid  (cytosol)
   Genes: NOEMGP_10640 or NOEMGP_10675 or NOEMGP_14210 or NOEMGP_15035

3. 3-hydroxypropanoate:NAD+ oxidoreductase, EC 1.1.1.59
   NAD + Hydracrylic acid <=> H+ + NADH + 3-Oxopropanoate  (cytosol)
   Genes: NOEMGP_14250

4. 3-Oxopropanoate:NAD+ oxidoreductase (decarboxylating, CoA-acetylating), EC 1.2.1.18
   NAD + CoA + 3-Oxopropanoate => CO2 + NADH + Acetyl-CoA  (cytosol)

5. 3-Oxopropanoate:NADP+ oxidoreductase (decarboxylating, CoA-acetylating), EC 1.2.1.18
   NADP + CoA + 3-Oxopropanoate => CO2 + NADPH + Acetyl-CoA  (cytosol)

6. 3-oxopropanoate:NADP+ oxidoreductase (CoA-malonylating), EC 1.2.1.18
   NADP + CoA + 3-Oxopropanoate <=> H+ + NADPH + Malonyl-CoA  (cytosol)

7. rxn02261, EC 3.1.2.4
   H2O + 3-Hydroxypropanoyl-CoA => 2 H+ + CoA + Hydracrylic acid  (cytosol)
   Genes: NOEMGP_10640 or NOEMGP_10675 or NOEMGP_14210 or NOEMGP_15035

8. 3-Hydroxy-2-methylpropanoyl-CoA hydrolase, EC 3.1.2.4
   H2O + 3-Hydroxyisobutyryl-CoA => 2 H+ + CoA + 3-Hydroxyisobutyrate  (cytosol)
   Genes: NOEMGP_10640 or NOEMGP_10675 or NOEMGP_14210 or NOEMGP_15035

9. (S)-3-Hydroxyisobutyryl-CoA hydrolase, EC 3.1.2.4
   H2O + (S)-3-Hydroxyisobutyryl-CoA => H+ + CoA + 3-Hydroxyisobutyrate  (cytosol)
   Genes: NOEMGP_10640 or NOEMGP_10675 or NOEMGP_14210 or NOEMGP_15035

10. 3-Hydroxy-2-methylpropanoyl-CoA hydrolase, EC 3.1.2.4
   H2O + 3-Hydroxyisobutyryl-CoA => 2 H+ + CoA + (2R)-3-hydroxy-2-methylpropanoate  (cytosol)
   Genes: NOEMGP_10640 or NOEMGP_10675 or NOEMGP_14210 or NOEMGP_15035